# Biosynthesis of secondary metabolites - Wolbachia sp. wRi
KEGG pathway wri01110
Organism: Wolbachia sp. wRi (Prokaryotes > Bacteria > Alphaproteobacteria > Wolbachia)
Projected from a reference pathway through KEGG orthologs, so not all of it need apply to this organism.
Class: Pathway map

## Riboflavin biosynthesis, plants and bacteria, GTP => riboflavin/FMN/FAD (module M00125, partly present)
Step 1: GTP <=> 2,5-Diamino-6-(5-phospho-D-ribosylamino)pyrimidin-4(3H)-one. GTP + 4 H2O <=> Formate + 2,5-Diamino-6-(5-phospho-D-ribosylamino)pyrimidin-4(3H)-one + 2 Orthophosphate (R00425, EC 3.5.4.25). Catalysed by GTP cyclohydrolase II: WRi_000040.
Step 2: 2,5-Diamino-6-(5-phospho-D-ribosylamino)pyrimidin-4(3H)-one <=> 5-Amino-6-(5'-phosphoribosylamino)uracil. 2,5-Diamino-6-(5-phospho-D-ribosylamino)pyrimidin-4(3H)-one + H2O <=> 5-Amino-6-(5'-phosphoribosylamino)uracil + Ammonia (R03459, EC 3.5.4.26). Catalysed by diaminohydroxyphosphoribosylaminopyrimidine deaminase / 5-amino-6-(5-phosphoribosylamino)uracil reductase: ribD (WRi_006500).
Step 3: 5-Amino-6-(5'-phosphoribosylamino)uracil <=> 5-Amino-6-(5'-phospho-D-ribitylamino)uracil. 5-Amino-6-(5'-phospho-D-ribitylamino)uracil + NADP+ <=> 5-Amino-6-(5'-phosphoribosylamino)uracil + NADPH + H+ (R03458, EC 1.1.1.193). Catalysed by diaminohydroxyphosphoribosylaminopyrimidine deaminase / 5-amino-6-(5-phosphoribosylamino)uracil reductase: ribD.
Step 4: 5-Amino-6-(5'-phospho-D-ribitylamino)uracil <=> 5-Amino-6-(1-D-ribitylamino)uracil. Reaction R07280. No gene is listed for this step.
Step 5: New starting compound: D-Ribulose 5-phosphate <=> L-3,4-Dihydroxybutan-2-one 4-phosphate. D-Ribulose 5-phosphate <=> L-3,4-Dihydroxybutan-2-one 4-phosphate + Formate (R07281, EC 4.1.99.12). Catalysed by 3,4-dihydroxy 2-butanone 4-phosphate synthase: WRi_004900.
Step 6: 5-Amino-6-(1-D-ribitylamino)uracil + L-3,4-Dihydroxybutan-2-one 4-phosphate <=> 6,7-Dimethyl-8-(D-ribityl)lumazine. 5-Amino-6-(1-D-ribitylamino)uracil + L-3,4-Dihydroxybutan-2-one 4-phosphate <=> 6,7-Dimethyl-8-(D-ribityl)lumazine + 2 H2O + Orthophosphate (R04457, EC 2.5.1.78). Catalysed by 6,7-dimethyl-8-ribityllumazine synthase: ribH (WRi_002270).
Step 7: 6,7-Dimethyl-8-(D-ribityl)lumazine <=> Riboflavin. 2 6,7-Dimethyl-8-(D-ribityl)lumazine <=> Riboflavin + 5-Amino-6-(1-D-ribitylamino)uracil (R00066, EC 2.5.1.9). Catalysed by riboflavin synthase: ribE (WRi_001220).
Step 8: Riboflavin <=> FMN. ATP + Riboflavin <=> ADP + FMN (R00549, EC 2.7.1.26). Catalysed by riboflavin kinase / FMN adenylyltransferase: ribF (WRi_006020).
Step 9: FMN <=> FAD. ATP + FMN <=> Diphosphate + FAD (R00161, EC 2.7.7.2). Catalysed by riboflavin kinase / FMN adenylyltransferase: ribF.

## Heme biosynthesis, plants and bacteria, glutamate => heme (module M00121, partly present)
Step 1: L-Glutamate <=> L-Glutamyl-tRNA(Glu). tRNA(Glu) + L-Glutamate + ATP <=> L-Glutamyl-tRNA(Glu) + Diphosphate + AMP (R05578, EC 6.1.1.17). Catalysed by glutamyl-tRNA synthetase: WRi_003090, gltX (WRi_006210).
Step 2: L-Glutamyl-tRNA(Glu) <=> (S)-4-Amino-5-oxopentanoate. Reaction R04109. No gene is listed for this step.
Step 3: (S)-4-Amino-5-oxopentanoate <=> 5-Aminolevulinate. Reaction R02272. No gene is listed for this step.
Step 4: 5-Aminolevulinate <=> Porphobilinogen. 2 5-Aminolevulinate <=> Porphobilinogen + 2 H2O (R00036, EC 4.2.1.24). Catalysed by porphobilinogen synthase: hemB (WRi_000940).
Step 5: Porphobilinogen <=> Hydroxymethylbilane. 4 Porphobilinogen + H2O <=> Hydroxymethylbilane + 4 Ammonia (R00084, EC 2.5.1.61). Catalysed by hydroxymethylbilane synthase: hemC (WRi_003560).
Step 6: Hydroxymethylbilane <=> Uroporphyrinogen III. Hydroxymethylbilane <=> Uroporphyrinogen III + H2O (R03165, EC 4.2.1.75). Catalysed by uroporphyrinogen-III synthase: WRi_009490.
Step 7: Uroporphyrinogen III <=> Coproporphyrinogen III. Uroporphyrinogen III <=> Coproporphyrinogen III + 4 CO2 (R03197, EC 4.1.1.37). Catalysed by uroporphyrinogen decarboxylase: hemE (WRi_009840).
Step 8: Coproporphyrinogen III <=> Protoporphyrinogen IX. Coproporphyrinogen III + Oxygen <=> Protoporphyrinogen IX + 2 CO2 + 2 H2O (R03220, EC 1.3.3.3). Catalysed by coproporphyrinogen III oxidase: WRi_011940.
Step 9: Protoporphyrinogen IX => Protoporphyrin. Reaction R03222 or R09489 or R12605. No gene is listed for this step.
Step 10: Protoporphyrin <=> Heme. Protoporphyrin + Fe2+ <=> Heme + 2 H+ (R00310, EC 4.98.1.1). Catalysed by protoporphyrin/coproporphyrin ferrochelatase: hemH (WRi_011580).

## C5 isoprenoid biosynthesis, non-mevalonate pathway (module M00096, partly present)
Step 1: D-Glyceraldehyde 3-phosphate + Pyruvate <=> 1-Deoxy-D-xylulose 5-phosphate. Reaction R05636. No gene is listed for this step.
Step 2: 1-Deoxy-D-xylulose 5-phosphate <=> 2-C-Methyl-D-erythritol 4-phosphate. 2-C-Methyl-D-erythritol 4-phosphate + NADP+ <=> 1-Deoxy-D-xylulose 5-phosphate + NADPH + H+ (R05688, EC 1.1.1.267). Catalysed by 1-deoxy-D-xylulose-5-phosphate reductoisomerase: dxr (WRi_009400).
Step 3: 2-C-Methyl-D-erythritol 4-phosphate <=> 4-(Cytidine 5'-diphospho)-2-C-methyl-D-erythritol. 2-C-Methyl-D-erythritol 4-phosphate + CTP <=> 4-(Cytidine 5'-diphospho)-2-C-methyl-D-erythritol + Diphosphate (R05633, EC 2.7.7.60). Catalysed by 2-C-methyl-D-erythritol 4-phosphate cytidylyltransferase / 2-C-methyl-D-erythritol 2,4-cyclodiphosphate synthase: WRi_009950.
Step 4: 4-(Cytidine 5'-diphospho)-2-C-methyl-D-erythritol <=> 2-Phospho-4-(cytidine 5'-diphospho)-2-C-methyl-D-erythritol. 4-(Cytidine 5'-diphospho)-2-C-methyl-D-erythritol + ATP <=> 2-Phospho-4-(cytidine 5'-diphospho)-2-C-methyl-D-erythritol + ADP (R05634, EC 2.7.1.148). Catalysed by 4-diphosphocytidyl-2-C-methyl-D-erythritol kinase: ispE (WRi_004260).
Step 5: 2-Phospho-4-(cytidine 5'-diphospho)-2-C-methyl-D-erythritol <=> 2-C-Methyl-D-erythritol 2,4-cyclodiphosphate. 2-Phospho-4-(cytidine 5'-diphospho)-2-C-methyl-D-erythritol <=> 2-C-Methyl-D-erythritol 2,4-cyclodiphosphate + CMP (R05637, EC 4.6.1.12). Catalysed by 2-C-methyl-D-erythritol 4-phosphate cytidylyltransferase / 2-C-methyl-D-erythritol 2,4-cyclodiphosphate synthase: WRi_009950.
Step 6: 2-C-Methyl-D-erythritol 2,4-cyclodiphosphate <=> 1-Hydroxy-2-methyl-2-butenyl 4-diphosphate. 2-C-Methyl-D-erythritol 2,4-cyclodiphosphate + 2 Reduced ferredoxin <=> 1-Hydroxy-2-methyl-2-butenyl 4-diphosphate + H2O + 2 Oxidized ferredoxin (R08689, EC 1.17.7.1). Catalysed by (E)-4-hydroxy-3-methylbut-2-enyl-diphosphate synthase: WRi_001360. Alternatively: 1-Hydroxy-2-methyl-2-butenyl 4-diphosphate + H2O + Oxidized flavodoxin <=> 2-C-Methyl-D-erythritol 2,4-cyclodiphosphate + Reduced flavodoxin (R10859, EC 1.17.7.3). Catalysed by (E)-4-hydroxy-3-methylbut-2-enyl-diphosphate synthase: WRi_001360.
Step 7: 1-Hydroxy-2-methyl-2-butenyl 4-diphosphate <=> Isopentenyl diphosphate. 1-Hydroxy-2-methyl-2-butenyl 4-diphosphate + 2 Reduced ferredoxin + 2 H+ <=> Isopentenyl diphosphate + 2 Oxidized ferredoxin + H2O (R05884, EC 1.17.7.4). Catalysed by 4-hydroxy-3-methylbut-2-en-1-yl diphosphate reductase: lytB (WRi_012440).
Step 8: Isopentenyl diphosphate <=> Dimethylallyl diphosphate. Reaction R01123. No gene is listed for this step.

## Lysine biosynthesis, DAP aminotransferase pathway, aspartate => lysine (module M00527, partly present)
Step 1: L-Aspartate <=> 4-Phospho-L-aspartate. ATP + L-Aspartate <=> ADP + 4-Phospho-L-aspartate (R00480, EC 2.7.2.4). Catalysed by aspartate kinase: lysC (WRi_008990).
Step 2: 4-Phospho-L-aspartate <=> L-Aspartate 4-semialdehyde. L-Aspartate 4-semialdehyde + Orthophosphate + NADP+ <=> 4-Phospho-L-aspartate + NADPH + H+ (R02291, EC 1.2.1.11). Catalysed by aspartate-semialdehyde dehydrogenase: asd (WRi_008940).
Step 3: L-Aspartate 4-semialdehyde <=> (2S,4S)-4-Hydroxy-2,3,4,5-tetrahydrodipicolinate. L-Aspartate 4-semialdehyde + Pyruvate <=> (2S,4S)-4-Hydroxy-2,3,4,5-tetrahydrodipicolinate + H2O (R10147, EC 4.3.3.7). Catalysed by 4-hydroxy-tetrahydrodipicolinate synthase: dapA (WRi_006190).
Step 4: (2S,4S)-4-Hydroxy-2,3,4,5-tetrahydrodipicolinate <=> 2,3,4,5-Tetrahydrodipicolinate. 2,3,4,5-Tetrahydrodipicolinate + NAD+ + H2O <=> (2S,4S)-4-Hydroxy-2,3,4,5-tetrahydrodipicolinate + NADH + H+ (R04198, EC 1.17.1.8). Catalysed by 4-hydroxy-tetrahydrodipicolinate reductase: dapB (WRi_004200). Alternatively: 2,3,4,5-Tetrahydrodipicolinate + NADP+ + H2O <=> (2S,4S)-4-Hydroxy-2,3,4,5-tetrahydrodipicolinate + NADPH + H+ (R04199, EC 1.17.1.8). Catalysed by 4-hydroxy-tetrahydrodipicolinate reductase: dapB.
Step 5: 2,3,4,5-Tetrahydrodipicolinate <=> LL-2,6-Diaminoheptanedioate. Reaction R07613. No gene is listed for this step.
Step 6: LL-2,6-Diaminoheptanedioate <=> meso-2,6-Diaminoheptanedioate (R02735, EC 5.1.1.7). Catalysed by diaminopimelate epimerase: dapF (WRi_011860).
Step 7: meso-2,6-Diaminoheptanedioate <=> L-Lysine. Reaction R00451. No gene is listed for this step.

## Ubiquinone biosynthesis, prokaryotes, chorismate (+ polyprenyl-PP) => ubiquinol (module M00117, partly present)
Step 1: Chorismate <=> 4-Hydroxybenzoate. Reaction R01302. No gene is listed for this step.
Step 2: 4-Hydroxybenzoate + all-trans-Polyprenyl diphosphate <=> 4-Hydroxy-3-polyprenylbenzoate. all-trans-Polyprenyl diphosphate + 4-Hydroxybenzoate <=> 4-Hydroxy-3-polyprenylbenzoate + Diphosphate (R05000, EC 2.5.1.39). Catalysed by 4-hydroxybenzoate polyprenyltransferase: ubiA (WRi_013460).
Step 3: 4-Hydroxy-3-polyprenylbenzoate <=> 2-Polyprenylphenol. 2-Polyprenylphenol + CO2 <=> 4-Hydroxy-3-polyprenylbenzoate (R04985, EC 4.1.1.98). Catalysed by 4-hydroxy-3-polyprenylbenzoate decarboxylase: ubiD (WRi_013420); flavin prenyltransferase: ubiX (WRi_003760).
Step 4: 2-Polyprenylphenol <=> 2-Polyprenyl-6-hydroxyphenol. Reaction R08768. No gene is listed for this step.
Step 5: 2-Polyprenyl-6-hydroxyphenol <=> 2-Polyprenyl-6-methoxyphenol. 2-Polyprenyl-6-hydroxyphenol + S-Adenosyl-L-methionine <=> 2-Polyprenyl-6-methoxyphenol + S-Adenosyl-L-homocysteine (R08769, EC 2.1.1.222). Catalysed by 2-polyprenyl-6-hydroxyphenyl methylase / 3-demethylubiquinone-9 3-methyltransferase: WRi_004370.
Step 6: 2-Polyprenyl-6-methoxyphenol <=> 2-Methoxy-6-all-trans-polyprenyl-1,4-benzoquinol. Reaction R12658. No gene is listed for this step.
Step 7: 2-Methoxy-6-all-trans-polyprenyl-1,4-benzoquinol <=> 5-Methoxy-2-methyl-3-(all-trans-polyprenyl)benzene-1,4-diol. S-Adenosyl-L-methionine + 2-Methoxy-6-all-trans-polyprenyl-1,4-benzoquinol <=> S-Adenosyl-L-homocysteine + 5-Methoxy-2-methyl-3-(all-trans-polyprenyl)benzene-1,4-diol (R09737, EC 2.1.1.201). Catalysed by demethylmenaquinone methyltransferase / 2-methoxy-6-polyprenyl-1,4-benzoquinol methylase: ubiE (WRi_003960).
Step 8: 5-Methoxy-2-methyl-3-(all-trans-polyprenyl)benzene-1,4-diol <=> 3-Demethylubiquinol. 5-Methoxy-2-methyl-3-(all-trans-polyprenyl)benzene-1,4-diol + Reduced acceptor + Oxygen <=> 3-Demethylubiquinol + Acceptor + H2O (R12067, EC 1.14.99.60). Catalysed by 3-demethoxyubiquinol 3-hydroxylase: WRi_012760.
Step 9: 3-Demethylubiquinol <=> Ubiquinol. S-Adenosyl-L-methionine + 3-Demethylubiquinol <=> S-Adenosyl-L-homocysteine + Ubiquinol (R12657, EC 2.1.1.64). Catalysed by 2-polyprenyl-6-hydroxyphenyl methylase / 3-demethylubiquinone-9 3-methyltransferase: WRi_004370.

## Glyoxylate cycle (module M00012, partly present)
Step 1: Acetyl-CoA + Oxaloacetate <=> Citrate. Citrate + CoA <=> Acetyl-CoA + H2O + Oxaloacetate (R00351, EC 2.3.3.1). Catalysed by citrate synthase: gltA (WRi_009870).
Step 2: Citrate <=> cis-Aconitate. Citrate <=> cis-Aconitate + H2O (R01325, EC 4.2.1.3). Catalysed by aconitate hydratase: WRi_001470.
Step 3: cis-Aconitate <=> Isocitrate. Isocitrate <=> cis-Aconitate + H2O (R01900, EC 4.2.1.3). Catalysed by aconitate hydratase: WRi_001470.
Step 4: Isocitrate <=> Glyoxylate. Reaction R00479. No gene is listed for this step.
Step 5: Acetyl-CoA + Glyoxylate => (S)-Malate. Reaction R00472 or R00473 then R10612. No gene is listed for this step.
Step 6: (S)-Malate <=> Oxaloacetate. (S)-Malate + NAD+ <=> Oxaloacetate + NADH + H+ (R00342, EC 1.1.1.37). Catalysed by malate dehydrogenase: mdh (WRi_012940).

## C10-C20 isoprenoid biosynthesis, bacteria (module M00364, partly present)
Step 1: Dimethylallyl diphosphate + Isopentenyl diphosphate <=> Geranyl diphosphate. Dimethylallyl diphosphate + Isopentenyl diphosphate <=> Diphosphate + Geranyl diphosphate (R01658, EC 2.5.1.1). Catalysed by farnesyl diphosphate synthase: WRi_011650.
Step 2: Geranyl diphosphate + Isopentenyl diphosphate <=> trans,trans-Farnesyl diphosphate. Geranyl diphosphate + Isopentenyl diphosphate <=> Diphosphate + trans,trans-Farnesyl diphosphate (R02003, EC 2.5.1.10). Catalysed by farnesyl diphosphate synthase: WRi_011650.
Step 3: trans,trans-Farnesyl diphosphate + Isopentenyl diphosphate <=> Geranylgeranyl diphosphate. Reaction R02061. No gene is listed for this step.

## Further reactions
* trans-Anhydromevalonate 5-phosphate <=> Isopentenyl phosphate. trans-Anhydromevalonate 5-phosphate <=> Isopentenyl phosphate + CO2 (R12895, EC 4.1.1.126). Catalysed by flavin prenyltransferase: ubiX.
* 2-Phosphoglycolate <=> Glycolate. 2-Phosphoglycolate + H2O <=> Glycolate + Orthophosphate (R01334, EC 3.1.3.18). Catalysed by phosphoglycolate phosphatase: WRi_012200.
* Glycine <=> L-Serine. 5,10-Methylenetetrahydrofolate + Glycine + H2O <=> Tetrahydrofolate + L-Serine (R00945, EC 2.1.2.1). Catalysed by glycine hydroxymethyltransferase: WRi_010650.
* Glycine <=> Ammonia. Glycine + Tetrahydrofolate + NAD+ <=> 5,10-Methylenetetrahydrofolate + Ammonia + CO2 + NADH + H+ (R01221, EC 1.4.1.27). Catalysed by dihydrolipoyl dehydrogenase: WRi_004760, WRi_007260.
* Demethylmenaquinol <=> Menaquinol. Demethylmenaquinol + S-Adenosyl-L-methionine <=> Menaquinol + S-Adenosyl-L-homocysteine (R09736, EC 2.1.1.163). Catalysed by demethylmenaquinone methyltransferase / 2-methoxy-6-polyprenyl-1,4-benzoquinol methylase: ubiE.
* Glycine <=> 5-Aminolevulinate. Succinyl-CoA + Glycine <=> 5-Aminolevulinate + CoA + CO2 (R00830, EC 2.3.1.37). Catalysed by 5-aminolevulinate synthase: hemA (WRi_013060).
* Anthraniloyl-CoA <=> 2-Methylquinolin-4-ol. Anthraniloyl-CoA + 2 Malonyl-CoA <=> 2-Methylquinolin-4-ol + 3 CO2 + 3 CoA (R12049, EC 2.3.1.-). Catalysed by acyl carrier protein: acpP (WRi_011660).
* L-Methionine <=> S-Adenosyl-L-methionine. Orthophosphate + Diphosphate + S-Adenosyl-L-methionine <=> ATP + L-Methionine + H2O (R00177, EC 2.5.1.6). Catalysed by S-adenosylmethionine synthetase: WRi_001150.
* Ammonia <=> L-Glutamine. ATP + L-Glutamate + Ammonia <=> ADP + Orthophosphate + L-Glutamine (R00253, EC 6.3.1.2). Catalysed by glutamine synthetase: glnA (WRi_013520).
* L-Glutamine <=> Carbamoyl phosphate. 2 ATP + L-Glutamine + HCO3- + H2O <=> 2 ADP + Orthophosphate + L-Glutamate + Carbamoyl phosphate (R00575, EC 6.3.5.5). Catalysed by carbamoyl-phosphate synthase large subunit: carB (WRi_013200); carbamoyl-phosphate synthase small subunit: carA (WRi_005240).
* Phenylpyruvate <=> L-Phenylalanine. L-Phenylalanine + 2-Oxoglutarate <=> Phenylpyruvate + L-Glutamate (R00694, EC 2.6.1.1). Catalysed by aspartate aminotransferase: WRi_009850.
* L-Glutamate + L-Cysteine => gamma-L-Glutamyl-L-cysteine. ATP + L-Glutamate + L-Cysteine <=> ADP + Orthophosphate + gamma-L-Glutamyl-L-cysteine (R00894, EC 6.3.2.2). Catalysed by glutamate---cysteine ligase: WRi_011600.
* trans,trans-Farnesyl diphosphate <=> di-trans,poly-cis-Undecaprenyl diphosphate. trans,trans-Farnesyl diphosphate + 8 Isopentenyl diphosphate <=> di-trans,poly-cis-Undecaprenyl diphosphate + 8 Diphosphate (R06447, EC 2.5.1.31). Catalysed by undecaprenyl diphosphate synthase: uppS (WRi_003420).
* trans,trans-Farnesyl diphosphate <=> all-trans-Octaprenyl diphosphate. trans,trans-Farnesyl diphosphate + 5 Isopentenyl diphosphate <=> all-trans-Octaprenyl diphosphate + 5 Diphosphate (R09248, EC 2.5.1.90). Catalysed by octaprenyl-diphosphate synthase: ispB (WRi_007680).
* Acyl-carrier protein + Malonyl-CoA <=> Malonyl-[acyl-carrier protein]. Malonyl-CoA + Acyl-carrier protein <=> CoA + Malonyl-[acyl-carrier protein] (R01626, EC 2.3.1.39). Catalysed by [acyl-carrier-protein] S-malonyltransferase: fabD (WRi_008340).
* Malonyl-CoA <=> Dodecanoyl-[acyl-carrier protein]. Malonyl-CoA + Acetyl-CoA <=> Dodecanoyl-[acyl-carrier protein] (R11671). Catalysed by 3-oxoacyl-[acyl-carrier protein] reductase: fabG (WRi_004870); enoyl-[acyl-carrier protein] reductase I: fabI (WRi_001670); [acyl-carrier-protein] S-malonyltransferase: fabD.
* L-Aspartate <=> Oxaloacetate. L-Aspartate + 2-Oxoglutarate <=> Oxaloacetate + L-Glutamate (R00355, EC 2.6.1.1). Catalysed by aspartate aminotransferase: WRi_009850.
* Glycerone phosphate <=> sn-Glycerol 1-phosphate. sn-Glycerol 1-phosphate + NAD+ <=> Glycerone phosphate + NADH + H+ (R05679, EC 1.1.1.261). Catalysed by glycerol-1-phosphate dehydrogenase [NAD(P)+]: WRi_006280.
* Glycerone phosphate <=> sn-Glycerol 1-phosphate. sn-Glycerol 1-phosphate + NADP+ <=> Glycerone phosphate + NADPH + H+ (R05680, EC 1.1.1.261). Catalysed by glycerol-1-phosphate dehydrogenase [NAD(P)+]: WRi_006280.
* Pyruvate <=> Acetyl-CoA. Pyruvate + CoA + NAD+ <=> Acetyl-CoA + CO2 + NADH + H+ (R00209, EC 1.2.1.104). Catalysed by pyruvate dehydrogenase E1 component subunit alpha: pdhA (WRi_003250); pyruvate dehydrogenase E1 component subunit beta: WRi_002920; dihydrolipoyl dehydrogenase: WRi_004760, WRi_007260; pyruvate dehydrogenase E2 component (dihydrolipoyllysine-residue acetyltransferase): aceF (WRi_011520).
* 4-Coumarate <=> 4-Hydroxystyrene. 4-Coumarate <=> 4-Hydroxystyrene + CO2 (R02952, EC 4.1.1.102). Catalysed by flavin prenyltransferase: ubiX.
* L-Tyrosine <=> 3-(4-Hydroxyphenyl)pyruvate. L-Tyrosine + 2-Oxoglutarate <=> 3-(4-Hydroxyphenyl)pyruvate + L-Glutamate (R00734, EC 2.6.1.1). Catalysed by aspartate aminotransferase: WRi_009850.
* Dimethylallyl diphosphate <=> tRNA containing 6-isopentenyladenosine. Dimethylallyl diphosphate + tRNA adenine <=> Diphosphate + tRNA containing 6-isopentenyladenosine (R01122, EC 2.5.1.75). Catalysed by tRNA dimethylallyltransferase: miaA (WRi_007880).
* Dimethylallyl diphosphate <=> 1-Hydroxy-2-methyl-2-butenyl 4-diphosphate. Dimethylallyl diphosphate + 2 Oxidized ferredoxin + H2O <=> 1-Hydroxy-2-methyl-2-butenyl 4-diphosphate + 2 Reduced ferredoxin + 2 H+ (R08210, EC 1.17.7.4). Catalysed by 4-hydroxy-3-methylbut-2-en-1-yl diphosphate reductase: lytB.
* 2-Oxoglutarate <=> Succinyl-CoA. 2-Oxoglutarate + CoA + NAD+ <=> Succinyl-CoA + CO2 + NADH + H+ (R08549, EC 1.2.1.105). Catalysed by 2-oxoglutarate dehydrogenase E1 component: sucA (WRi_013360); dihydrolipoyl dehydrogenase: WRi_004760, WRi_007260; 2-oxoglutarate dehydrogenase E2 component (dihydrolipoamide succinyltransferase): sucB (WRi_003570).
* N-Acetyl-L-glutamate <=> N-Acetyl-L-glutamate 5-phosphate. ATP + N-Acetyl-L-glutamate <=> ADP + N-Acetyl-L-glutamate 5-phosphate (R02649, EC 2.7.2.8). Catalysed by acetylglutamate kinase: argB (WRi_002320).
* Uroporphyrinogen I <=> Coproporphyrinogen I. Uroporphyrinogen I <=> Coproporphyrinogen I + 4 CO2 (R04972, EC 4.1.1.37). Catalysed by uroporphyrinogen decarboxylase: hemE.
* Heme <=> Heme O. Heme + H2O + trans,trans-Farnesyl diphosphate <=> Heme O + Diphosphate (R07411, EC 2.5.1.141). Catalysed by heme o synthase: ctaB (WRi_004810).
* Heme O <=> Heme A. Heme O + H2O + 2 Acceptor <=> Heme A + 2 Reduced acceptor (R07412, EC 1.17.99.9). Catalysed by heme a synthase: WRi_003120.
* 3-Phospho-D-glycerate <=> 3-Phospho-D-glyceroyl phosphate. ATP + 3-Phospho-D-glycerate <=> ADP + 3-Phospho-D-glyceroyl phosphate (R01512, EC 2.7.2.3). Catalysed by phosphoglycerate kinase: pgk (WRi_011430).
* L-Cystathionine <=> L-Homocysteine. L-Cystathionine + H2O <=> L-Homocysteine + Ammonia + Pyruvate (R01286, EC 4.4.1.13). Catalysed by cysteine-S-conjugate beta-lyase: metC (WRi_008780).
* 2-Phospho-D-glycerate <=> Phosphoenolpyruvate. 2-Phospho-D-glycerate <=> Phosphoenolpyruvate + H2O (R00658, EC 4.2.1.11). Catalysed by enolase 1/2/3: WRi_002510.
* 2-Phospho-D-glycerate <=> 3-Phospho-D-glycerate (R01518, EC 5.4.2.12). Catalysed by 2,3-bisphosphoglycerate-independent phosphoglycerate mutase: pgm (WRi_008330).
* Ammonia <=> L-Glutamine. L-Glutamine + H2O <=> L-Glutamate + Ammonia (R00256, EC 3.5.1.2, 6.3.5.5). Catalysed by carbamoyl-phosphate synthase large subunit: carB; carbamoyl-phosphate synthase small subunit: carA; phosphoribosylformylglycinamidine synthase subunit PurQ / glutaminase: WRi_009750.
* L-Proline <=> (S)-1-Pyrroline-5-carboxylate. L-Proline + Quinone <=> (S)-1-Pyrroline-5-carboxylate + Hydroquinone (R01253, EC 1.5.5.2). Catalysed by RHH-type transcriptional regulator, proline utilization regulon repressor / proline dehydrogenase / delta 1-pyrroline-5-carboxylate dehydrogenase: putA (WRi_001480).
* CDP-diacylglycerol <=> Phosphatidylserine. CDP-diacylglycerol + L-Serine <=> CMP + Phosphatidylserine (R01800, EC 2.7.8.8). Catalysed by CDP-diacylglycerol---serine O-phosphatidyltransferase: WRi_010810.
* Phosphatidylserine <=> Phosphatidylethanolamine. Phosphatidylserine <=> Phosphatidylethanolamine + CO2 (R02055, EC 4.1.1.65). Catalysed by phosphatidylserine decarboxylase: psd (WRi_010820).
* Phosphatidate <=> CDP-diacylglycerol. CTP + Phosphatidate <=> Diphosphate + CDP-diacylglycerol (R01799, EC 2.7.7.41). Catalysed by phosphatidate cytidylyltransferase: cdsA (WRi_003410).
* Phosphatidate <=> 1-Acyl-sn-glycerol 3-phosphate. Phosphatidate + CoA <=> 1-Acyl-sn-glycerol 3-phosphate + Acyl-CoA (R02241, EC 2.3.1.51). Catalysed by 1-acyl-sn-glycerol-3-phosphate acyltransferase: WRi_009890.
* 1,2-Diacyl-sn-glycerol <=> Phosphatidate. ATP + 1,2-Diacyl-sn-glycerol <=> ADP + Phosphatidate (R02240, EC 2.7.1.107). Catalysed by diacylglycerol kinase (ATP): dgkA (WRi_011390).
* ADP <=> ATP. ATP + NDP <=> ADP + Nucleoside triphosphate (R00331, EC 2.7.4.6). Catalysed by nucleoside-diphosphate kinase: ndk (WRi_011560).
* sn-Glycerol 3-phosphate <=> Glycerone phosphate. sn-Glycerol 3-phosphate + NAD+ <=> Glycerone phosphate + NADH + H+ (R00842, EC 1.1.1.94). Catalysed by glycerol-3-phosphate dehydrogenase (NAD(P)+): gpsA (WRi_007450).
* sn-Glycerol 3-phosphate <=> Glycerone phosphate. sn-Glycerol 3-phosphate + NADP+ <=> Glycerone phosphate + NADPH + H+ (R00844, EC 1.1.1.94). Catalysed by glycerol-3-phosphate dehydrogenase (NAD(P)+): gpsA.
* sn-Glycerol 3-phosphate <=> 1-Acyl-sn-glycerol 3-phosphate. Acyl phosphate + sn-Glycerol 3-phosphate <=> 1-Acyl-sn-glycerol 3-phosphate + Orthophosphate (R12241, EC 2.3.1.275). Catalysed by acyl phosphate:glycerol-3-phosphate acyltransferase: WRi_010780.
* D-Ribulose 5-phosphate <=> D-Xylulose 5-phosphate (R01529, EC 5.1.3.1). Catalysed by ribulose-phosphate 3-epimerase: rpe (WRi_006530).
* 2-Polyprenyl-6-methoxy-1,4-benzoquinone <=> 2-Polyprenyl-3-methyl-6-methoxy-1,4-benzoquinone. 2-Polyprenyl-6-methoxy-1,4-benzoquinone + S-Adenosyl-L-methionine <=> 2-Polyprenyl-3-methyl-6-methoxy-1,4-benzoquinone + S-Adenosyl-L-homocysteine (R08774). Catalysed by demethylmenaquinone methyltransferase / 2-methoxy-6-polyprenyl-1,4-benzoquinol methylase: ubiE.
* 2-Polyprenyl-3-methyl-6-methoxy-1,4-benzoquinone <=> 2-Polyprenyl-3-methyl-5-hydroxy-6-methoxy-1,4-benzoquinone. 2-Polyprenyl-3-methyl-6-methoxy-1,4-benzoquinone + Reduced acceptor + Oxygen <=> 2-Polyprenyl-3-methyl-5-hydroxy-6-methoxy-1,4-benzoquinone + Acceptor + H2O (R08775, EC 1.14.13.-). Catalysed by 3-demethoxyubiquinol 3-hydroxylase: WRi_012760.
* D-Fructose 1,6-bisphosphate <=> Glycerone phosphate + D-Glyceraldehyde 3-phosphate (R01068, EC 4.1.2.13). Catalysed by fructose-bisphosphate aldolase, class I: fba (WRi_012130).
* D-Glyceraldehyde 3-phosphate <=> Glycerone phosphate (R01015, EC 5.3.1.1). Catalysed by triosephosphate isomerase (TIM): tpiA (WRi_001590).
* D-Glyceraldehyde 3-phosphate <=> 3-Phospho-D-glyceroyl phosphate. D-Glyceraldehyde 3-phosphate + Orthophosphate + NAD+ <=> 3-Phospho-D-glyceroyl phosphate + NADH + H+ (R01061, EC 1.2.1.12). Catalysed by glyceraldehyde 3-phosphate dehydrogenase (phosphorylating): gap (WRi_002690).
* D-Glyceraldehyde 3-phosphate + D-Fructose 6-phosphate <=> D-Erythrose 4-phosphate + D-Xylulose 5-phosphate. D-Fructose 6-phosphate + D-Glyceraldehyde 3-phosphate <=> D-Erythrose 4-phosphate + D-Xylulose 5-phosphate (R01067, EC 2.2.1.1). Catalysed by transketolase: WRi_004030.
* D-Glyceraldehyde 3-phosphate + Sedoheptulose 7-phosphate <=> D-Xylulose 5-phosphate + D-Ribose 5-phosphate. Sedoheptulose 7-phosphate + D-Glyceraldehyde 3-phosphate <=> D-Ribose 5-phosphate + D-Xylulose 5-phosphate (R01641, EC 2.2.1.1). Catalysed by transketolase: WRi_004030.
* D-Ribose 5-phosphate <=> 5-Phospho-alpha-D-ribose 1-diphosphate. ATP + D-Ribose 5-phosphate <=> AMP + 5-Phospho-alpha-D-ribose 1-diphosphate (R01049, EC 2.7.6.1). Catalysed by ribose-phosphate pyrophosphokinase: prsA (WRi_000300).
* D-Glyceraldehyde 3-phosphate + Sedoheptulose 7-phosphate <=> D-Erythrose 4-phosphate + D-Fructose 6-phosphate. Sedoheptulose 7-phosphate + D-Glyceraldehyde 3-phosphate <=> D-Erythrose 4-phosphate + D-Fructose 6-phosphate (R08575, EC 2.2.1.2). Catalysed by transaldolase: WRi_003660.
* D-Fructose 6-phosphate <=> D-Fructose 1,6-bisphosphate. D-Fructose 1,6-bisphosphate + H2O <=> D-Fructose 6-phosphate + Orthophosphate (R00762, EC 3.1.3.11). Catalysed by fructose-1,6-bisphosphatase II: glpX (WRi_005270).
* 2-Oxoadipate <=> Glutaryl-CoA. 2-Oxoadipate + CoA + NAD+ <=> Glutaryl-CoA + CO2 + NADH + H+ (R01933, EC 1.2.1.-). Catalysed by dihydrolipoyl dehydrogenase: WRi_004760, WRi_007260; 2-oxoglutarate dehydrogenase E2 component (dihydrolipoamide succinyltransferase): sucB.
* Propanoyl-CoA <=> (S)-Methylmalonyl-CoA. ATP + Propanoyl-CoA + HCO3- <=> ADP + Orthophosphate + (S)-Methylmalonyl-CoA (R01859, EC 6.4.1.3). Catalysed by propionyl-CoA carboxylase alpha subunit: pccA (WRi_003110); propionyl-CoA carboxylase beta subunit: pccB (WRi_011300).
* Isocitrate <=> Oxalosuccinate. Isocitrate + NADP+ <=> Oxalosuccinate + NADPH + H+ (R01899, EC 1.1.1.42). Catalysed by isocitrate dehydrogenase: WRi_006330.
* Oxalosuccinate <=> 2-Oxoglutarate. Oxalosuccinate <=> 2-Oxoglutarate + CO2 (R00268, EC 1.1.1.42). Catalysed by isocitrate dehydrogenase: WRi_006330.
* 1D-myo-Inositol 3-phosphate <=> myo-Inositol. 1D-myo-Inositol 3-phosphate + H2O <=> myo-Inositol + Orthophosphate (R01187, EC 3.1.3.25). Catalysed by myo-inositol-1(or 4)-monophosphatase: WRi_013070.
* Succinate <=> Succinyl-CoA. ATP + Succinate + CoA <=> ADP + Orthophosphate + Succinyl-CoA (R00405, EC 6.2.1.5). Catalysed by succinyl-CoA synthetase alpha subunit: sucD (WRi_011870); succinyl-CoA synthetase beta subunit: sucC (WRi_011880).
* Succinate <=> Fumarate. Quinone + Succinate <=> Hydroquinone + Fumarate (R02164, EC 1.3.5.1). Catalysed by succinate dehydrogenase flavoprotein subunit: sdhA (WRi_003080); succinate dehydrogenase iron-sulfur subunit: sdhB (WRi_007490); succinate dehydrogenase cytochrome b subunit: sdhC (WRi_012000); succinate dehydrogenase membrane anchor subunit: sdhD (WRi_012010).
* L-Threonine <=> Glycine. L-Threonine <=> Glycine + Acetaldehyde (R00751, EC 4.1.2.48). Catalysed by threonine aldolase: WRi_005790, WRi_005800, WRi_010450, WRi_010460.
* Fe-coproporphyrin III <=> Coproporphyrin III. Fe-coproporphyrin III + 2 H+ <=> Coproporphyrin III + Fe2+ (R11329, EC 4.99.1.9). Catalysed by protoporphyrin/coproporphyrin ferrochelatase: hemH.
* Aminofructose 6-phosphate <=> Iminoerythrose 4-phosphate. Aminofructose 6-phosphate + D-Ribose 5-phosphate <=> Iminoerythrose 4-phosphate + Sedoheptulose 7-phosphate (R06590, EC 2.2.1.1). Catalysed by transketolase: WRi_004030.
* AMP <=> ADP. ATP + AMP <=> 2 ADP (R00127, EC 2.7.4.3). Catalysed by adenylate kinase: adk (WRi_004990).
* IMP <=> 1-(5'-Phosphoribosyl)-5-formamido-4-imidazolecarboxamide. IMP + H2O <=> 1-(5'-Phosphoribosyl)-5-formamido-4-imidazolecarboxamide (R01127, EC 3.5.4.10). Catalysed by phosphoribosylaminoimidazolecarboxamide formyltransferase / IMP cyclohydrolase: purH (WRi_008310).
* IMP <=> Xanthosine 5'-phosphate. IMP + NAD+ + H2O <=> Xanthosine 5'-phosphate + NADH + H+ (R01130, EC 1.1.1.205). Catalysed by IMP dehydrogenase: guaB (WRi_001620).
* Xanthosine 5'-phosphate <=> Xanthosine. Xanthosine 5'-phosphate + H2O <=> Xanthosine + Orthophosphate (R02719, EC 3.1.3.5). Catalysed by 5'/3'-nucleotidase: surE (WRi_011130).
* 5-Phosphoribosylamine <=> 5-Phospho-alpha-D-ribose 1-diphosphate. 5-Phosphoribosylamine + Diphosphate + L-Glutamate <=> L-Glutamine + 5-Phospho-alpha-D-ribose 1-diphosphate + H2O (R01072, EC 2.4.2.14). Catalysed by amidophosphoribosyltransferase: purF (WRi_012840).
* Apo-[acyl-carrier protein] <=> Acyl-carrier protein. CoA + Apo-[acyl-carrier protein] <=> Adenosine 3',5'-bisphosphate + Acyl-carrier protein (R01625, EC 2.7.8.7). Catalysed by holo-[acyl-carrier protein] synthase: acpS (WRi_007810).
* N-Acetylornithine <=> N-Acetyl-L-glutamate 5-semialdehyde. N-Acetylornithine + 2-Oxoglutarate <=> N-Acetyl-L-glutamate 5-semialdehyde + L-Glutamate (R02283, EC 2.6.1.11). Catalysed by acetylornithine/N-succinyldiaminopimelate aminotransferase: argD (WRi_003790), WRi_013100.
* 5-Phosphoribosylamine <=> 5'-Phosphoribosylglycinamide. ATP + 5-Phosphoribosylamine + Glycine <=> ADP + Orthophosphate + 5'-Phosphoribosylglycinamide (R04144, EC 6.3.4.13). Catalysed by phosphoribosylamine---glycine ligase: WRi_000270.
* 5'-Phosphoribosylglycinamide <=> 5'-Phosphoribosyl-N-formylglycinamide. 10-Formyltetrahydrofolate + 5'-Phosphoribosylglycinamide <=> Tetrahydrofolate + 5'-Phosphoribosyl-N-formylglycinamide (R04325, EC 2.1.2.2). Catalysed by phosphoribosylglycinamide formyltransferase 1: WRi_006060.
* 5'-Phosphoribosyl-N-formylglycinamide <=> 2-(Formamido)-N1-(5'-phosphoribosyl)acetamidine. ATP + 5'-Phosphoribosyl-N-formylglycinamide + L-Glutamine + H2O <=> ADP + Orthophosphate + 2-(Formamido)-N1-(5'-phosphoribosyl)acetamidine + L-Glutamate (R04463, EC 6.3.5.3). Catalysed by phosphoribosylformylglycinamidine synthase subunit PurQ / glutaminase: WRi_009750; phosphoribosylformylglycinamidine synthase subunit PurSL: WRi_008720.
* 2-(Formamido)-N1-(5'-phosphoribosyl)acetamidine <=> Aminoimidazole ribotide. ATP + 2-(Formamido)-N1-(5'-phosphoribosyl)acetamidine <=> ADP + Orthophosphate + Aminoimidazole ribotide (R04208, EC 6.3.3.1). Catalysed by phosphoribosylformylglycinamidine cyclo-ligase: purM (WRi_009800).
* Aminoimidazole ribotide <=> 5-Carboxyamino-1-(5-phospho-D-ribosyl)imidazole. ATP + Aminoimidazole ribotide + HCO3- <=> ADP + Orthophosphate + 5-Carboxyamino-1-(5-phospho-D-ribosyl)imidazole (R07404, EC 6.3.4.18). Catalysed by 5-(carboxyamino)imidazole ribonucleotide synthase: purK (WRi_009960).
* 5-Carboxyamino-1-(5-phospho-D-ribosyl)imidazole <=> 1-(5-Phospho-D-ribosyl)-5-amino-4-imidazolecarboxylate (R07405, EC 5.4.99.18). Catalysed by 5-(carboxyamino)imidazole ribonucleotide mutase: purE (WRi_013340).
* 1-(5-Phospho-D-ribosyl)-5-amino-4-imidazolecarboxylate <=> 1-(5'-Phosphoribosyl)-5-amino-4-(N-succinocarboxamide)-imidazole. ATP + 1-(5-Phospho-D-ribosyl)-5-amino-4-imidazolecarboxylate + L-Aspartate <=> ADP + Orthophosphate + 1-(5'-Phosphoribosyl)-5-amino-4-(N-succinocarboxamide)-imidazole (R04591, EC 6.3.2.6). Catalysed by phosphoribosylaminoimidazole-succinocarboxamide synthase: purC (WRi_009790).
* 1-(5'-Phosphoribosyl)-5-amino-4-(N-succinocarboxamide)-imidazole <=> 1-(5'-Phosphoribosyl)-5-amino-4-imidazolecarboxamide. 1-(5'-Phosphoribosyl)-5-amino-4-(N-succinocarboxamide)-imidazole <=> Fumarate + 1-(5'-Phosphoribosyl)-5-amino-4-imidazolecarboxamide (R04559, EC 4.3.2.2). Catalysed by adenylosuccinate lyase: purB (WRi_006260).
* 1-(5'-Phosphoribosyl)-5-amino-4-imidazolecarboxamide <=> 1-(5'-Phosphoribosyl)-5-formamido-4-imidazolecarboxamide. 10-Formyltetrahydrofolate + 1-(5'-Phosphoribosyl)-5-amino-4-imidazolecarboxamide <=> Tetrahydrofolate + 1-(5'-Phosphoribosyl)-5-formamido-4-imidazolecarboxamide (R04560, EC 2.1.2.3). Catalysed by phosphoribosylaminoimidazolecarboxamide formyltransferase / IMP cyclohydrolase: purH.
* 2-Octaprenyl-6-methoxy-1,4-benzoquinone <=> 2-Octaprenyl-3-methyl-6-methoxy-1,4-benzoquinone. 2-Octaprenyl-6-methoxy-1,4-benzoquinone + S-Adenosyl-L-methionine <=> 2-Octaprenyl-3-methyl-6-methoxy-1,4-benzoquinone + S-Adenosyl-L-homocysteine (R04990). Catalysed by demethylmenaquinone methyltransferase / 2-methoxy-6-polyprenyl-1,4-benzoquinol methylase: ubiE.
* 2-Octaprenyl-3-methyl-5-hydroxy-6-methoxy-1,4-benzoquinone <=> Ubiquinone-8. 2-Octaprenyl-3-methyl-5-hydroxy-6-methoxy-1,4-benzoquinone + S-Adenosyl-L-methionine <=> Ubiquinone-8 + S-Adenosyl-L-homocysteine (R05614, EC 2.1.1.64). Catalysed by 2-polyprenyl-6-hydroxyphenyl methylase / 3-demethylubiquinone-9 3-methyltransferase: WRi_004370.
* Enzyme N6-(dihydrolipoyl)lysine + NAD+ <=> Enzyme N6-(lipoyl)lysine + NADH + H+ (R07618, EC 1.8.1.4). Catalysed by dihydrolipoyl dehydrogenase: WRi_004760, WRi_007260.

## Other genes on the map
* ppdK (WRi_005300): pyruvate phosphate dikinase [K01006; EC 2.7.9.1]
* plsX (WRi_009340): fatty acid/phospholipid synthesis protein [K03621; EC 2.3.1.274]

## Related pathways
* Glycolysis / Gluconeogenesis; Citrate cycle (TCA cycle); Pentose phosphate pathway; Ubiquinone and other terpenoid-quinone biosynthesis; Arginine biosynthesis; Purine metabolism; Alanine, aspartate and glutamate metabolism; Glycine, serine and threonine metabolism; Monobactam biosynthesis; Cysteine and methionine metabolism; Valine, leucine and isoleucine degradation; Lysine biosynthesis; Phenylalanine, tyrosine and tryptophan biosynthesis; Glycerophospholipid metabolism; Glyoxylate and dicarboxylate metabolism; Riboflavin metabolism; Pantothenate and CoA biosynthesis; Porphyrin metabolism; Terpenoid backbone biosynthesis
